AGORA2 Bacillus cereus MSX A12: Benzoate degradation
Organism: Bacillus cereus MSX A12
3 reactions and 6 genes.

1. 4-oxalocrotonate tautomerase, EC 5.3.2.6
   2-Hydroxymuconate <-> 4-Oxalocrotonate  (cytosol)
   Genes: WP_001128300.1 or II7_RS11735 or II7_RS04750 or II7_RS22775
   MetaNetX MNXR59574

2. 1,2-dihydrodihydroxybenzoate dehydrogenase, EC 1.3.1.25
   cis-1,2-dihydroxycyclohexa-3,5-diene-1-carboxylate + NAD+ -> Catechol + CO2 + H+ + NADH  (cytosol)
   Genes: WP_001048423.1
   MetaNetX MNXR989

3. 4-carboxymuconolactone decarboxylase, EC 4.1.1.44
   2-Carboxy-2,5-dihydro-5-oxofuran-2-acetate + H+ -> 5-Oxo-4,5-dihydrofuran-2-acetate + CO2  (cytosol)
   Genes: WP_000536686.1
   MetaNetX MNXR228